One subsystem of SRR9275175.asm1 (Gibbons-Lab/2021_microbiome_course_data), a genome-scale metabolic model of an organism or community that the file does not name: 19 reactions and 21 genes.
The model file names no subsystems; reactions are grouped by the subsystem or pathway that their identifiers have in BiGG, VMH, KEGG or MetaCyc, so a group may be only a fragment of its pathway.

1. Alkaline phosphatase  Dihydroneopterin, EC 3.1.3.1
   2-Amino-4-hydroxy-6-(erythro-1,2,3-trihydroxypropyl)dihydropteridine triphosphate + 3 H2O -> Dihydroneopterin + 2 H+ + 3 Phosphate  (cytosol)
   Genes: k141_103_31 or k141_156_78 or k141_34_60

2. Folate reductase, EC 1.5.1.3
   Folate + Nicotinamide adenine dinucleotide phosphate - reduced + H+ -> 7,8-Dihydrofolate + Nicotinamide adenine dinucleotide phosphate  (cytosol)
   Genes: k141_125_94

3. Formimidoyltransferase cyclodeaminase reversible, EC 4.3.1.4
   5-Formiminotetrahydrofolate + 2 H+ -> 5,10-Methenyltetrahydrofolate + Ammonium  (cytosol)
   Genes: k141_46_71 or k141_46_73

4. Methenyltetrahydrofolate cyclohydrolase, EC 1.5.1.15, 3.5.4.9
   H2O + 5,10-Methenyltetrahydrofolate <-> 10-Formyltetrahydrofolate + H+  (cytosol)
   Genes: k141_13_2 or k141_46_73 or k141_58_19

5. Formyltetrahydrofolate deformylase, EC 3.5.1.10
   10-Formyltetrahydrofolate + H2O -> Formate + H+ + 5,6,7,8-Tetrahydrofolate  (cytosol)
   Genes: k141_106_125

6. Formate-tetrahydrofolate ligase, EC 6.3.4.3
   ATP + Formate + 5,6,7,8-Tetrahydrofolate -> 10-Formyltetrahydrofolate + ADP + Phosphate  (cytosol)
   Genes: k141_13_2 or k141_58_19

7. Glycine Cleavage System, EC 1.4.4.2, 1.8.1.4, 2.1.2.10
   Glycine + Nicotinamide adenine dinucleotide + 5,6,7,8-Tetrahydrofolate -> CO2 + 5,10-Methylenetetrahydrofolate + Nicotinamide adenine dinucleotide - reduced + Ammonium  (cytosol)
   Genes: k141_150_147 or (k141_109_30 and k141_122_59 and k141_145_124 and k141_150_147)

8. Methylenetetrahydrofolate dehydrogenase (NADP), EC 1.5.1.5
   5,10-Methylenetetrahydrofolate + Nicotinamide adenine dinucleotide phosphate <-> 5,10-Methenyltetrahydrofolate + Nicotinamide adenine dinucleotide phosphate - reduced  (cytosol)
   Genes: k141_13_2 or k141_58_19

9. Methenyltetrahydrofolate cyclohydrolase, EC 1.5.1.15, 3.5.4.9
   H2O + 5,10-Methenyltetrahydrofolate -> 10-Formyltetrahydrofolate + H+  (cytosol)
   Genes: k141_13_2

10. Tetrahydrofolate aminomethyltransferase, EC 2.1.2.10
   H2O + 5,10-Methenyltetrahydrofolate -> 5-Formyltetrahydrofolate + H+  (cytosol)
   Genes: k141_58_18

11. Aminomethyltransferase, EC 2.1.2.10
   5-Formyltetrahydrofolate + H+ -> H2O + 5,10-Methenyltetrahydrofolate  (cytosol)
   Genes: k141_145_124

12. 5 formethyltetrahydrofolate cyclo ligase, EC 6.3.3.2
   5-Formyltetrahydrofolate + ATP -> ADP + 5,10-Methenyltetrahydrofolate + Phosphate  (cytosol)
   Genes: k141_163_7

13. 5-Formyltetrahydrofolate, EC 2.1.2.5
   5-Formyltetrahydrofolate + L-Glutamate -> N-Formyl-L-glutamate + 5,6,7,8-Tetrahydrofolate  (cytosol)
   Genes: k141_46_71

14. Methylenetetrahydrofolate dehydrogenase  NAD, EC 1.5.1.15
   5,10-Methylenetetrahydrofolate + Nicotinamide adenine dinucleotide -> 5,10-Methenyltetrahydrofolate + Nicotinamide adenine dinucleotide - reduced  (cytosol)
   Genes: k141_13_2 or k141_41_63

15. 5,10-methylenetetrahydrofolate reductase (NADH), EC 1.5.1.20
   2 H+ + 5,10-Methylenetetrahydrofolate + Nicotinamide adenine dinucleotide - reduced -> 5-Methyltetrahydrofolate + Nicotinamide adenine dinucleotide  (cytosol)
   Genes: k141_76_16

16. 5 10 methylenetetrahydrofolatereductase  NADPH, EC 1.5.1.20
   2 H+ + 5,10-Methylenetetrahydrofolate + Nicotinamide adenine dinucleotide phosphate - reduced -> 5-Methyltetrahydrofolate + Nicotinamide adenine dinucleotide phosphate  (cytosol)
   Genes: k141_15_8 or k141_76_16

17. Glycolaldehyde dehydrogenase, EC 1.2.1.21
   Glycolaldehyde + H2O + Nicotinamide adenine dinucleotide -> Glycolate + 2 H+ + Nicotinamide adenine dinucleotide - reduced  (cytosol)

18. 2-amino-4-hydroxy-6-hydroxymethyldihydropteridine diphosphokinase
   2 Amino 4 hydroxy 6 hydroxymethyl 7 8 dihydropteridine + ATP -> 2 Amino 4 hydroxy 6 hydroxymethyl 7 8 dihydropteridine diphosphate + AMP + H+  (cytosol)
   Genes: k141_109_12 or k141_156_60

19. Dihydropteroate synthase, EC 2.5.1.15
   2 Amino 4 hydroxy 6 hydroxymethyl 7 8 dihydropteridine diphosphate + 4-Aminobenzoate -> Dihydropteroate + Diphosphate  (cytosol)
   Genes: k141_34_71

Subsystem: Folate Metabolism